EMBL GEMs Prevotella enoeca F0113: Cysteine Metabolism
Organism: Prevotella enoeca F0113
8 reactions and 11 genes.
The model file names no subsystems; reactions are grouped by the subsystem or pathway that their identifiers have in BiGG, VMH, KEGG or MetaCyc, so a group may be only a fragment of its pathway.

reaction | equation | compartment | EC | gene rule | PMID
Alanyl aminopeptidase (cys-gly) | Cys-Gly + H2O → L-Cysteine + Glycine | cytosol | 3.4.13.18 | WP_024991757.1 or WP_025065831.1 or WP_082627507.1 | -
Cysteine transaminase | 2-Oxoglutarate + L-Cysteine ⇌ L-Glutamate + Mercaptopyruvate | cytosol | 2.6.1.3 | WP_025065313.1 | -
Sulfate adenyltransferase | ATP + GTP + H2O + Sulfate → Adenosine 5'-phosphosulfate + GDP + Phosphate + Diphosphate | cytosol | 2.7.7.4 | WP_025065911.1 | -
Adenylyl-sulfate kinase | Adenosine 5'-phosphosulfate + ATP → ADP + H+ + 3'-Phosphoadenylyl sulfate | cytosol | 2.7.1.25 | WP_025065634.1 | -
Phosphoadenylyl-sulfate reductase (thioredoxin) | 3'-Phosphoadenylyl sulfate + Reduced thioredoxin → 2 H+ + Adenosine 3',5'-bisphosphate + Sulfite + Oxidized thioredoxin | cytosol | 1.8.4.8 | WP_025065575.1 or WP_060544334.1 | -
3',5'-bisphosphate nucleotidase | H2O + Adenosine 3',5'-bisphosphate → AMP + Phosphate | cytosol | 3.1.3.7 | WP_025066191.1 | -
Serine O-acetyltransferase | Acetyl-CoA + L-Serine ⇌ O-Acetyl-L-serine + CoA | cytosol | 2.3.1.30 | WP_025065115.1 | -
O-acetyl-L-serine sulfhydrylase | O-Acetyl-L-serine + Thiosulfate → Acetate + S-Sulfo-L-cysteine | cytosol | 2.5.1.47 | WP_025065299.1 | -

Genes: WP_025065634.1, WP_024991757.1, WP_025065831.1, WP_082627507.1, WP_025066191.1, WP_025065313.1, WP_025065575.1, WP_060544334.1, WP_025065911.1, WP_025065115.1, WP_025065299.1